One subsystem of Path2Models BMID000000141511, a genome-scale metabolic model of Lactococcus lactis subsp. cremoris (strain MG1363): 2 reactions and 1 gene.
The model assigns no subsystems; reactions are grouped by the KEGG pathway of their KEGG reaction, so a group may be only a fragment of its pathway. Arrows are two-way because the pipeline did not curate directions.

1. L-Phenylalanine:2-oxoglutarate aminotransferase, EC 2.6.1.1, 2.6.1.24, 2.6.1.42, 2.6.1.5, 2.6.1.57, 2.6.1.58, 2.6.1.60, 2.6.1.7, 2.6.1.9
   2-oxoglutarate + L-phenylalanine <=> keto-phenylpyruvate + L-glutamate  (intracellular)
   Genes: llmg_1298

2. L-phenylalanine:pyruvate aminotransferase, EC 2.6.1.58
   pyruvate + L-phenylalanine <=> keto-phenylpyruvate + L-alanine zwitterion  (intracellular)
   Genes: llmg_1298

Subsystem: Tropane, piperidine and pyridine alkaloid biosynthesis